Reactions with no subsystem in Rhodobacter sphaeroides (strain ATCC 17023 / 2.4.1 / NCIB 8253 / DSM 158) (part 6 of 6)
Subsystem of Path2Models BMID000000140612, a genome-scale metabolic model of Rhodobacter sphaeroides (strain ATCC 17023 / 2.4.1 / NCIB 8253 / DSM 158). It holds 880 reactions and 617 genes.

706. MNXR62024_i, EC 1.3.8.-
   H(+) + isobutyryl-CoA + FAD <=> H(+) + FADH2 + methylacrylyl-CoA  (intracellular)
   Genes: MetaCyc_GJAS_1807_MONOMER

707. MNXR62029_i, EC 4.2.1.17
   H2O + methylacrylyl-CoA <=> 3-hydroxy-2-methylpropanoyl-CoA(4-)  (intracellular)
   Genes: MetaCyc_GJAS_3127_MONOMER or MetaCyc_GJAS_2935_MONOMER or MetaCyc_GJAS_1806_MONOMER or MetaCyc_GJAS_2588_MONOMER or MetaCyc_GJAS_3022_MONOMER

708. 3-Hydroxy-2-methylpropanoyl-CoA hydrolase (MNXR5724_i), EC 3.1.2.4
   H(+) + CoA + 3-hydroxy-2-isobutyrate <=> 3-hydroxy-2-methylpropanoyl-CoA(4-) + H2O  (intracellular)
   Genes: MetaCyc_GJAS_1806_MONOMER
   KEGG R03352

709. MNXR62080_i, EC 6.4.1.3
   H(+) + ADP + phosphate + (S)-methylmalonyl-CoA <=> ATP + bicarbonate + propanoyl-CoA  (intracellular)
   Genes: MetaCyc_GJAS_796_MONOMER or MetaCyc_GJAS_800_MONOMER

710. MNXR21031_i
   (5-hydroxyindol-3-yl)acetaldehyde + L-cysteine zwitterion <=> 5-hydroxyindole thiazolidine carboxylate + H2O  (intracellular)

711. MNXR61965_i, EC 5.3.1.12
   keto-D-fructuronate <=> D-glucuronate  (intracellular)
   Genes: MetaCyc_GJAS_2146_MONOMER

712. MNXR57496_i, EC 1.11.1.11
   H(+) + ascorbate + L-dehydroascorbate <=> 2 Ascorbate radical  (intracellular)

713. MNXR56782_i, EC 1.11.1.11
   2 H2O + 2 Ascorbate radical <=> 2 H(+) + 2 ascorbate + hydrogen peroxide  (intracellular)

714. MNXR22154_i, EC 1.11.1.11
   H(+) + 2 ascorbate + hydrogen peroxide <=> ascorbate + 2 H2O + L-dehydroascorbate  (intracellular)

715. MNXR22392_i
   H(+) + H2O + L-dehydroascorbate <=> dehydroascorbate (bicyclic form)  (intracellular)

716. MNXR22391_i
   H(+) + 2,3-diketogulonate <=> dehydroascorbate (bicyclic form)  (intracellular)

717. MNXR22393_i
   3 H(+) + L-threonate + oxalate(2-) <=> hydrogen peroxide + dehydroascorbate (bicyclic form)  (intracellular)

718. MNXR22397_i
   3 H(+) + cyclic-2,3-O-oxalyl-L-threonate <=> dehydroascorbate (bicyclic form)  (intracellular)

719. MNXR62026_i, EC 2.1.2.9
   (6S)-5,6,7,8-tetrahydrofolate + N-formylmethionyl-tRNA(fMet) <=> 10-formyltetrahydrofolate(2-) + L-methionyl-tRNA(fMet)  (intracellular)
   Genes: MetaCyc_GJAS_2551_MONOMER

720. MNXR20546_i, EC 2.1.1.258
   5-methyltetrahydrofolate(2-) + a [Co(I) corrinoid Fe-S protein] <=> (6S)-5,6,7,8-tetrahydrofolate + a [methyl-Co(III) corrinoid Fe-S protein]  (intracellular)
   Genes: MetaCyc_GJAS_1389_MONOMER

721. MNXR22800_i
   2 a biotinylated [BCCP monomer] <=> a biotinylated [BCCP dimer]  (intracellular)

722. MNXR61613_i, EC 2.7.3.9
   pyruvate + 3'-phospho-L-histidine <=> a [protein]-L-histidine + phosphoenolpyruvate  (intracellular)
   Genes: MetaCyc_GJAS_378_MONOMER or MetaCyc_GJAS_444_MONOMER

723. MNXR62005_i, EC 2.7.1.69
   3'-phospho-L-histidine + alpha-lactose <=> lactose 6-phosphate + a [protein]-L-histidine  (intracellular)
   Genes: MetaCyc_GJAS_380_MONOMER

724. MNXR61950_i, EC 2.7.1.69
   H2O + a [protein]-L-histidine + D-fructofuranose 1-phosphate(2-) <=> keto-D-fructose + 3'-phospho-L-histidine  (intracellular)
   Genes: MetaCyc_GJAS_380_MONOMER

725. MNXR37417_i, EC 2.7.1.4
   H(+) + ADP + beta-D-fructofuranose 6-phosphate(2-) <=> keto-D-fructose + ATP  (intracellular)
   Genes: MetaCyc_GJAS_867_MONOMER or MetaCyc_GJAS_2665_MONOMER

726. MNXR61962_i, EC 5.3.1.5
   D-glucopyranose <=> keto-D-fructose  (intracellular)
   Genes: MetaCyc_GJAS_2857_MONOMER

727. MNXR61610_i, EC 2.7.1.69
   sucrose + 3'-phospho-L-histidine <=> a [protein]-L-histidine + sugar phosphate  (intracellular)
   Genes: MetaCyc_GJAS_380_MONOMER

728. S-(2-Hydroxyacyl)glutathione hydrolase (MNXR59599_i), EC 3.1.2.6
   H2O + S-(2-hydroxyacyl)glutathione <=> glutathione + 2-hydroxy carboxylate  (intracellular)
   Genes: MetaCyc_GJAS_906_MONOMER or MetaCyc_GJAS_1856_MONOMER
   KEGG R04090

729. MNXR20655_i, EC 1.8.4.-
   2 glutathione + an oxidized glutaredoxin <=> glutathione disulfide(2-) + a reduced glutaredoxin  (intracellular)

730. MNXR24028_i, EC 1.20.4.1
   H2O + arsenite(1-) + an oxidized glutaredoxin <=> a reduced glutaredoxin + arsenate(2-)  (intracellular)
   Genes: MetaCyc_GJAS_3262_MONOMER

731. MNXR37677_i, EC 2.4.2.1
   purine ribonucleoside + arsenate(2-) <=> ribose-1-arsenate + purine nucleobase  (intracellular)
   Genes: MetaCyc_GJAS_817_MONOMER

732. RXN-14029
   a purine 2'-deoxyribonucleoside: + phosphate <=> purine nucleobase + 2-deoxy-alpha-D-ribose 1-phosphate(2-)  (intracellular)
   Genes: MetaCyc_GJAS_817_MONOMER

733. MNXR37237_i, EC 2.4.2.1
   purine ribonucleoside + phosphate <=> alpha-D-ribose 1-phosphate(2-) + purine nucleobase  (intracellular)
   Genes: MetaCyc_GJAS_817_MONOMER

734. MNXR20332_i, EC 5.3.3.8
   a cis-3-enoyl-CoA <=> a trans-2-enoyl-CoA  (intracellular)
   Genes: MetaCyc_GJAS_806_MONOMER

735. citrate hydroxymutase (MNXR30608_i), EC 4.2.1.3
   isocitrate(3-) <=> citrate  (intracellular)
   Genes: RSP_1806
   KEGG R01324

736. 3-isopropylmalate dehydratase (MNXR6217_i), EC 4.2.1.33
   (2S)-2-isopropylmalate(2-) <=> (2R,3S)-3-isopropylmalate(2-)  (intracellular)
   Genes: RSP_0863 or RSP_0862 or MetaCyc_GJAS_2537_MONOMER or MetaCyc_GJAS_2539_MONOMER
   KEGG R10170

737. MNXR63103_i, EC 3.2.1.21
   H2O + linustatin <=> beta-D-glucose + linamarin  (intracellular)
   Genes: MetaCyc_GJAS_1502_MONOMER

738. MNXR63102_i, EC 3.2.1.21
   H2O + (R)-4-hydroxymandelonitrile beta-D-glucoside <=> beta-D-glucose + hydrogen cyanide + 4-hydroxybenzaldehyde  (intracellular)
   Genes: MetaCyc_GJAS_1502_MONOMER

739. cellobiose glucohydrolase (MNXR10073_i), EC 3.2.1.108, 3.2.1.21, 3.2.1.74
   2 beta-D-glucose <=> beta-cellobiose + H2O  (intracellular)
   Genes: MetaCyc_GJAS_1502_MONOMER
   KEGG R06092

740. MNXR36908_i, EC 3.2.1.176, 3.2.1.91
   H2O + cellodextrin <=> beta-cellobiose  (intracellular)

741. MNXR62577_i, EC 3.2.1.-, 3.2.1.91
   H2O + maltotetraose <=> 2 beta-cellobiose  (intracellular)

742. MNXR37050_i, EC 2.4.1.20
   beta-D-glucose + alpha-D-glucose 1-phosphate(2-) <=> beta-cellobiose + phosphate  (intracellular)
   Genes: MetaCyc_GJAS_3749_MONOMER

743. MNXR49061_i, EC 3.2.1.21
   beta-D-glucose + a non glucosylated glucose acceptor <=> beta-D-glucoside + H2O  (intracellular)
   Genes: MetaCyc_GJAS_1502_MONOMER

744. MNXR23025_i, EC 3.2.1.21
   H2O + cis-beta-D-glucosyl-2-hydroxycinnamate <=> beta-D-glucose + cis-2-coumarate  (intracellular)
   Genes: MetaCyc_GJAS_1502_MONOMER

745. MNXR63104_i, EC 3.2.1.21
   H2O + neolinustatin <=> beta-D-glucose + lotaustralin  (intracellular)
   Genes: MetaCyc_GJAS_1502_MONOMER

746. MNXR19762_i, EC 3.2.1.33
   beta-D-glucose + a debranched limit dextrin <=> a limit dextrin with short branches + H2O  (intracellular)

747. MNXR63669_i, EC 2.4.1.25
   limit dextrin <=> a limit dextrin with short branches  (intracellular)
   Genes: MetaCyc_GJAS_1070_MONOMER

748. MNXR39730_i, EC 2.4.1.25
   beta-D-glucose + alpha-maltotetraose <=> alpha-maltotriose + beta-maltose  (intracellular)
   Genes: MetaCyc_GJAS_1070_MONOMER

749. MNXR39720_i, EC 3.2.1.20
   H2O + alpha-maltotriose <=> beta-maltose + alpha-D-glucose  (intracellular)
   Genes: MetaCyc_GJAS_1066_MONOMER

750. MNXR62566_i, EC 2.4.1.25
   linear maltodextrin + alpha-D-glucose <=> linear maltodextrin + beta-maltose  (intracellular)
   Genes: MetaCyc_GJAS_1070_MONOMER

751. MNXR61837_i, EC 5.4.99.15
   linear maltodextrin <=> a maltooligosyl-trehalose  (intracellular)
   Genes: MetaCyc_GJAS_1071_MONOMER

752. MNXR61690_i, EC 3.2.1.141
   alpha,alpha-trehalose + linear maltodextrin <=> a maltooligosyl-trehalose  (intracellular)
   Genes: MetaCyc_GJAS_1065_MONOMER or MetaCyc_GJAS_1069_MONOMER or MetaCyc_GJAS_2613_MONOMER or MetaCyc_GJAS_3052_MONOMER

753. 1,4-alpha-D-Glucan:orthophosphate alpha-D-glucosyltransferase (MNXR59286_i), EC 2.4.1.1
   linear maltodextrin + phosphate <=> linear maltodextrin + alpha-D-glucose 1-phosphate(2-)  (intracellular)
   Genes: MetaCyc_GJAS_1515_MONOMER
   KEGG R01821, R06050

754. MNXR62565_i, EC 3.2.1.-
   starch + H2O <=> D-glucopyranose + linear maltodextrin + beta-maltose  (intracellular)
   Genes: MetaCyc_GJAS_1065_MONOMER or MetaCyc_GJAS_1069_MONOMER or MetaCyc_GJAS_2613_MONOMER or MetaCyc_GJAS_3052_MONOMER

755. MNXR63227_i, EC 3.2.1.68
   H2O + glycogen <=> linear maltodextrin  (intracellular)
   Genes: MetaCyc_GJAS_1068_MONOMER

756. MNXR36980_i, EC 5.4.99.16
   alpha,alpha-trehalose <=> beta-maltose  (intracellular)
   Genes: MetaCyc_GJAS_1066_MONOMER

757. MNXR61672_i, EC 3.2.1.1
   starch + H2O <=> glucose + beta-maltose  (intracellular)
   Genes: MetaCyc_GJAS_1065_MONOMER or MetaCyc_GJAS_1069_MONOMER or MetaCyc_GJAS_2613_MONOMER or MetaCyc_GJAS_3052_MONOMER

758. D-Glucose-1-phosphate phosphohydrolase (MNXR33042_i), EC 3.1.3.10
   H2O + alpha-D-glucose 1-phosphate(2-) <=> D-glucopyranose + phosphate  (intracellular)
   KEGG R00304

759. MNXR62592_i, EC 2.4.1.25
   alpha-maltotriose + glucan <=> D-glucopyranose + glucan  (intracellular)
   Genes: MetaCyc_GJAS_1070_MONOMER

760. MNXR63785_i
   H(+) + UDP + alpha,alpha-trehalose <=> D-glucopyranose + UDP-D-glucose(2-)  (intracellular)
   Genes: MetaCyc_GJAS_1066_MONOMER

761. MNXR61899_i, EC 2.4.1.12
   cellulose + UDP <=> cellulose + UDP-D-glucose(2-)  (intracellular)
   Genes: MetaCyc_GJAS_1992_MONOMER or MetaCyc_GJAS_1993_MONOMER or MetaCyc_GJAS_1810_MONOMER

762. MNXR62578_i, EC 3.2.1.-
   maltotetraose <=> cellulose + H2O  (intracellular)

763. MNXR61898_i, EC 2.4.1.29
   GDP(2-) + a 1,4-β-D-glucan <=> cellulose + GDP-D-glucose  (intracellular)
   Genes: MetaCyc_GJAS_1992_MONOMER or MetaCyc_GJAS_1993_MONOMER

764. MNXR49662_i, EC 3.2.1.4
   cellodextrin <=> cellulose + H2O  (intracellular)
   Genes: MetaCyc_GJAS_4204_MONOMER or MetaCyc_GJAS_4098_MONOMER or MetaCyc_GJAS_3692_MONOMER or MetaCyc_GJAS_1569_MONOMER or MetaCyc_GJAS_2764_MONOMER or MetaCyc_GJAS_1809_MONOMER

765. MNXR63387_i, EC 2.4.1.80
   H(+) + UDP + D-glucosyl-N-acylsphingosine <=> UDP-D-glucose(2-) + a plant ceramide (I)  (intracellular)
   Genes: MetaCyc_GJAS_759_MONOMER

766. MNXR61900_i, EC 2.4.1.80
   H(+) + UDP + D-glucosyl-N-acylsphingosine <=> N-acylsphingosine + UDP-D-glucose(2-)  (intracellular)
   Genes: MetaCyc_GJAS_759_MONOMER

767. MNXR37051_i, EC 2.4.1.49
   cellodextrin + phosphate <=> a 1,4-β-D-glucan + alpha-D-glucose 1-phosphate(2-)  (intracellular)
   Genes: MetaCyc_GJAS_1051_MONOMER

768. MNXR37313_i
   beta-D-glucose 1-phosphate(2-) <=> alpha-D-glucose 1-phosphate(2-)  (intracellular)

769. alpha,alpha-trehalose:phosphate alpha-D-glucosyltransferase (MNXR33869_i), EC 2.4.1.231
   alpha,alpha-trehalose + phosphate <=> alpha-D-glucose 1-phosphate(2-) + alpha-D-glucose  (intracellular)
   Genes: MetaCyc_GJAS_1066_MONOMER
   KEGG R07265

770. MNXR14470_i, EC 3.2.1.-, 3.2.1.20, 3.2.1.3
   H2O + nigerose <=> 2 alpha-D-glucose  (intracellular)
   Genes: MetaCyc_GJAS_4204_MONOMER or MetaCyc_GJAS_4098_MONOMER or MetaCyc_GJAS_3692_MONOMER or MetaCyc_GJAS_1569_MONOMER or MetaCyc_GJAS_2764_MONOMER

771. MNXR22483_i, EC 2.4.1.25
   a long-linear glucan + alpha-D-glucose <=> a short glucan  (intracellular)
   Genes: MetaCyc_GJAS_1070_MONOMER

772. MNXR22480_i, EC 3.2.1.1
   H2O + a long-linear glucan <=> a short glucan  (intracellular)
   Genes: MetaCyc_GJAS_1065_MONOMER or MetaCyc_GJAS_1069_MONOMER or MetaCyc_GJAS_2613_MONOMER or MetaCyc_GJAS_3052_MONOMER

773. MNXR61970_i, EC 2.4.1.18
   alpha-D-glucose <=> glycogen  (intracellular)
   Genes: MetaCyc_GJAS_1067_MONOMER

774. MNXR22897_i, EC 2.4.1.18
   glycogen <=> a glucosylated glycogenin  (intracellular)

775. MNXR61973_i, EC 2.4.1.1
   limit dextrin + alpha-D-glucose 1-phosphate(2-) <=> glycogen + phosphate  (intracellular)
   Genes: MetaCyc_GJAS_1515_MONOMER

776. MNXR37145_i, EC 2.4.1.1
   alpha-maltotetraose + alpha-D-glucose 1-phosphate(2-) <=> glycogen + phosphate  (intracellular)
   Genes: MetaCyc_GJAS_1515_MONOMER

777. MNXR63373_i, EC 2.4.1.18
   alpha-D-glucose <=> starch  (intracellular)
   Genes: MetaCyc_GJAS_1067_MONOMER

778. MNXR22478_i, EC 3.2.1.1
   starch + H2O <=> a large-branched glucan  (intracellular)
   Genes: MetaCyc_GJAS_1065_MONOMER or MetaCyc_GJAS_1069_MONOMER or MetaCyc_GJAS_2613_MONOMER or MetaCyc_GJAS_3052_MONOMER

779. MNXR63885_i, EC 2.4.1.1
   phosphate + alpha-D-glucose <=> alpha-D-glucose 1-phosphate(2-) + alpha-D-glucose  (intracellular)
   Genes: MetaCyc_GJAS_1515_MONOMER

780. MNXR61972_i, EC 2.4.1.21
   ADP + alpha-D-glucose <=> ADP-D-glucose + alpha-D-glucose  (intracellular)
   Genes: MetaCyc_GJAS_1513_MONOMER

781. MNXR61734_i, EC 3.2.1.1, 3.2.1.98
   H2O + alpha-D-glucose <=> alpha-maltohexaose + alpha-D-glucose  (intracellular)
   Genes: MetaCyc_GJAS_1065_MONOMER or MetaCyc_GJAS_1069_MONOMER or MetaCyc_GJAS_2613_MONOMER or MetaCyc_GJAS_3052_MONOMER

782. MNXR61869_i, EC 3.2.1.1
   H2O + alpha-D-glucose <=> alpha-maltopentaose + alpha-D-glucose  (intracellular)
   Genes: MetaCyc_GJAS_1065_MONOMER or MetaCyc_GJAS_1069_MONOMER or MetaCyc_GJAS_2613_MONOMER or MetaCyc_GJAS_3052_MONOMER

783. MNXR37629_i, EC 2.4.1.1
   a long-linear glucan + phosphate <=> a long-linear glucan + alpha-D-glucose 1-phosphate(2-)  (intracellular)
   Genes: MetaCyc_GJAS_1515_MONOMER

784. MNXR37560_i, EC 2.4.1.1
   a linear malto-oligosaccharide + phosphate <=> a linear malto-oligosaccharide + alpha-D-glucose 1-phosphate(2-)  (intracellular)
   Genes: MetaCyc_GJAS_1515_MONOMER

785. MNXR37839_i, EC 2.4.1.1
   alpha-D-glucose 1-phosphate(2-) <=> a debranched limit dextrin + phosphate  (intracellular)
   Genes: MetaCyc_GJAS_1515_MONOMER

786. MNXR63884_i, EC 3.2.1.33
   H2O + limit dextrin <=> alpha-maltotetraose + a debranched limit dextrin  (intracellular)
   Genes: MetaCyc_GJAS_837_MONOMER

787. MNXR39737_i, EC 2.4.1.1
   alpha-maltotriose + alpha-D-glucose 1-phosphate(2-) <=> alpha-maltotetraose + phosphate  (intracellular)
   Genes: MetaCyc_GJAS_1515_MONOMER

788. MNXR61929_i, EC 4.1.99.3
   cyclobutadipyrimidine <=> DNA-Adjacent-Pyrimidines  (intracellular)
   Genes: MetaCyc_GJAS_582_MONOMER or MetaCyc_GJAS_750_MONOMER

789. MNXR24544_i, EC 2.3.1.-
   a (R)-3-hydroxylignoceroyl-[acp] <=> a trans-tetracos-2-enoyl-[acp] + H2O  (intracellular)

790. MNXR24494_i, EC 2.3.1.-
   a (R)-3-hydroxyarachidoyl-[acp] <=> a trans-eicos-2-enoyl-[acp] + H2O  (intracellular)

791. MNXR19906_i, EC 3.4.21.88
   cleaved repressor LexA <=> repressor LexA  (intracellular)
   Genes: MetaCyc_GJAS_598_MONOMER

792. MNXR63859_i, EC 3.1.11.5
   double-stranded DNA <=> a 5'-phosphooligonucleotide  (intracellular)
   Genes: MetaCyc_GJAS_2636_MONOMER

793. MNXR24217_i, EC 3.2.1.-
   a peptidoglycan polymer <=> a peptidoglycan polymer with GlcNAc end + a peptidoglycan polymer with 1,6-anhydromuropeptide end  (intracellular)
   Genes: MetaCyc_GJAS_3364_MONOMER or MetaCyc_GJAS_506_MONOMER or MetaCyc_GJAS_769_MONOMER or MetaCyc_GJAS_2805_MONOMER or MetaCyc_GJAS_2921_MONOMER

794. MNXR5372_i, EC 2.7.1.17
   H(+) + D-xylulose 5-phosphate(2-) + ADP <=> ATP + D-xylulose  (intracellular)
   Genes: MetaCyc_GJAS_2858_MONOMER

795. MNXR32942_i, EC 5.3.1.5
   aldehydo-D-xylose <=> D-xylulose  (intracellular)
   Genes: MetaCyc_GJAS_2857_MONOMER

796. RXN-14026
   CMP + H2O <=> cytidine + phosphate  (intracellular)

797. MNXR24434_i, EC 3.1.3.12
   trehalose-trans-methoxy-mono-mycolate + phosphate <=> 6-O-trans-methoxy-mycolyl-trehalose-6-phosphate + H2O  (intracellular)
   Genes: MetaCyc_GJAS_2626_MONOMER

798. MNXR24433_i, EC 3.1.3.12
   trehalose-cis-methoxy-mono-mycolate + phosphate <=> 6-O-cis-methoxy-mycolyl-trehalose-6-phosphate + H2O  (intracellular)
   Genes: MetaCyc_GJAS_2626_MONOMER

799. MNXR19964_i, EC 3.5.1.98
   N(6)-acetyl-L-lysine zwitterion + a deacetylated histone <=> an acetylated histone  (intracellular)
   Genes: MetaCyc_GJAS_2817_MONOMER

800. MNXR24436_i, EC 3.1.3.12
   trehalose-trans-keto-mono-mycolate + phosphate <=> 6-O-trans-keto-mycolyl-trehalose-6-phosphate + H2O  (intracellular)
   Genes: MetaCyc_GJAS_2626_MONOMER

801. MNXR24432_i, EC 3.1.3.12
   alpha,alpha'-trehalose 6-mycolate + phosphate <=> 6-O-mycolyl-trehalose-6-phosphate + H2O  (intracellular)
   Genes: MetaCyc_GJAS_2626_MONOMER

802. MNXR24435_i, EC 3.1.3.12
   trehalose-cis-keto-mono-mycolate + phosphate <=> 6-O-cis-keto-mycolyl-trehalose-6-phosphate + H2O  (intracellular)
   Genes: MetaCyc_GJAS_2626_MONOMER

803. MNXR20028_i, EC 4.2.99.18
   a 3'-terminal unsaturated sugar + a 5'-phosphopolynucleotide <=> a DNA containing abasic site  (intracellular)
   Genes: MetaCyc_GJAS_2710_MONOMER

804. MNXR24138_i, EC 4.2.99.18
   a DNA containing a apyrimidinic site <=> a damaged DNA pyrimidine  (intracellular)
   Genes: MetaCyc_GJAS_2710_MONOMER

805. (S)-4-Hydroxymandelate racemase (MNXR15580_i), EC 5.1.2.2
   (S)-4-hydroxymandelate <=> (R)-4-hydroxymandelate  (intracellular)
   Genes: MetaCyc_GJAS_3992_MONOMER or MetaCyc_GJAS_3513_MONOMER or MetaCyc_GJAS_360_MONOMER
   KEGG R04161

806. RXN-13908
   10-formyltetrahydrofolate-4a-carbinolamine: C20H21N7O8 <=> q-10-formyldihydrofolate: C20H19N7O7 + H2O  (intracellular)
   Genes: MetaCyc_GJAS_2573_MONOMER

807. MNXR55552_i, EC 2.7.6.5
   H(+) + guanosine 3',5'-bis(diphosphate) + AMP <=> ATP + GDP(2-)  (intracellular)
   Genes: MetaCyc_GJAS_261_MONOMER

808. RXN-14063
   adenosylcobinamide + GTP <=> adenosylcobinamide phosphate(1-) + GDP(2-) + H(+)  (intracellular)

809. MNXR61609_i, EC 2.7.1.156
   H(+) + a purine diphosphate + adenosylcobinamide phosphate(1-) <=> a purine triphosphate + adenosylcobinamide  (intracellular)
   Genes: MetaCyc_GJAS_2263_MONOMER

810. MNXR61842_i, EC 6.3.1.10
   H(+) + adenosylcobinamide + ADP + phosphate <=> 1-amino-propan-2-ol + ATP + adenosylcobyrate  (intracellular)
   Genes: MetaCyc_GJAS_2093_MONOMER

811. MNXR63988_i, EC 1.17.4.-
   H2O + dGDP + an oxidized NrdH glutaredoxin-like protein <=> GDP(2-) + a reduced NrdH glutaredoxin-like protein  (intracellular)

812. MNXR63987_i, EC 1.17.4.-
   H2O + dADP + an oxidized NrdH glutaredoxin-like protein <=> ADP + a reduced NrdH glutaredoxin-like protein  (intracellular)

813. MNXR62119_i, EC 1.17.4.-
   CDP + an oxidized NrdH glutaredoxin-like protein <=> H2O + dCDP + a reduced NrdH glutaredoxin-like protein  (intracellular)

814. MNXR63986_i, EC 1.17.4.-
   UDP + a reduced NrdH glutaredoxin-like protein <=> H2O + dUDP + an oxidized NrdH glutaredoxin-like protein  (intracellular)

815. MNXR62606_i, EC 3.1.1.29
   H2O + Asn-tRNA(Asn) <=> 2 H(+) + L-asparagine zwitterion + tRNA(Asn)  (intracellular)
   Genes: MetaCyc_GJAS_2496_MONOMER

816. MNXR62032_i, EC 5.1.99.1
   (S)-methylmalonyl-CoA <=> (R)-methylmalonyl-CoA  (intracellular)
   Genes: MetaCyc_GJAS_2482_MONOMER

817. beta-Lactamhydrolase (MNXR37040_i), EC 3.5.2.6
   beta-lactam + H2O <=> a substituted β-amino acid  (intracellular)
   Genes: MetaCyc_GJAS_3887_MONOMER
   KEGG R03743

818. MNXR4586_i, EC 2.7.1.16, 2.7.1.47
   H(+) + D-ribulose 5-phosphate(2-) + ADP <=> ATP + D-ribulose  (intracellular)
   Genes: MetaCyc_GJAS_3847_MONOMER

819. MNXR61924_i, EC 5.3.1.3
   D-lyxose <=> D-ribulose  (intracellular)

820. MNXR63918_i, EC 3.1.2.-
   H2O + 3-trans,5-cis-tetradecadienoyl-CoA <=> H(+) + CoA + 3-trans,5-cis-tetradecadienoate  (intracellular)

821. MNXR63919_i
   3-trans,5-cis-tetradecadienoyl-CoA <=> 2-trans,5-cis-tetradecadienoyl-CoA  (intracellular)

822. MNXR24269_i
   H2O + 2-trans,5-cis-tetradecadienoyl-CoA <=> 3-hydroxy-5-cis-tetradecenoyl-CoA  (intracellular)
   Genes: MetaCyc_GJAS_3127_MONOMER or MetaCyc_GJAS_2935_MONOMER

823. MNXR24216_i, EC 3.2.2.20
   3-methyladenine + a DNA containing a purinic site <=> a DNA with alkylated adenine + H2O  (intracellular)
   Genes: MetaCyc_GJAS_2413_MONOMER

824. Choline sulfate sulfohydrolase (MNXR1156_i), EC 3.1.6.6
   H(+) + sulfate + choline <=> choline sulfate + H2O  (intracellular)
   Genes: MetaCyc_GJAS_2255_MONOMER
   KEGG R01028

825. RXN-14006
   S-methyl-5-thio-D-ribulose 1-phosphate(2-) <=> 1-methylthio-xylulose 5-phosphate: C6H11O7PS  (intracellular)

826. MNXR24096_i, EC 1.14.13.105
   H(+) + 3-isopropenyl-6-oxoheptanoate <=> 7-hydroxy-4-isopropenyl-7-methyloxepan-2-one  (intracellular)

827. MNXR63184_i
   2-acylglycerol <=> a monoacylglycerol  (intracellular)

828. MNXR63002_i
   2-Hydroxy-2,4-pentadienoate <=> (3Z)-2-oxopent-3-enoate  (intracellular)

829. MNXR48354_i, EC 5.4.99.12
   a tRNA pseudouridine38-40 <=> a tRNA uridine38-40  (intracellular)
   Genes: MetaCyc_GJAS_86_MONOMER or MetaCyc_GJAS_2232_MONOMER

830. MNXR22398_i
   2,3-diketogulonate <=> 2-carboxy-L-xylonolactone  (intracellular)

831. MNXR22399_i
   H2O + 2-carboxy-L-xylonolactone <=> H(+) + 2-carboxy-L-threo-pentonate  (intracellular)

832. MNXR22400_i
   cyclic- 3,4-O-oxalyl-L-threonate <=> cyclic-2,3-O-oxalyl-L-threonate  (intracellular)

833. MNXR19655_i, EC 3.1.22.4
   DNA combined with exogenous DNA to form a recombinational junction <=> resolution of recombinational junction formation of two intact strands  (intracellular)
   Genes: MetaCyc_GJAS_2213_MONOMER or MetaCyc_GJAS_2216_MONOMER

834. MNXR2850_i, EC 5.3.1.12
   D-galacturonate <=> D-tagaturonate  (intracellular)
   Genes: MetaCyc_GJAS_2146_MONOMER

835. MNXR24194_i, EC 5.99.1.-
   a DNA segment <=> a DNA segment in reverse orientation  (intracellular)
   Genes: MetaCyc_GJAS_3105_MONOMER or MetaCyc_GJAS_252_MONOMER or MetaCyc_GJAS_566_MONOMER or MetaCyc_GJAS_1463_MONOMER or MetaCyc_GJAS_2111_MONOMER

836. MNXR49336_i, EC 5.2.1.8
   peptidylproline (ω = 180) <=> peptidylproline (ω = 0)  (intracellular)
   Genes: MetaCyc_GJAS_1530_MONOMER or MetaCyc_GJAS_2849_MONOMER or MetaCyc_GJAS_606_MONOMER or MetaCyc_GJAS_1108_MONOMER or MetaCyc_GJAS_1109_MONOMER

837. MNXR63873_i, EC 2.7.7.-
   single-stranded DNA <=> a short RNA Segment  (intracellular)
   Genes: MetaCyc_GJAS_2056_MONOMER

838. MNXR20666_i, EC 3.1.3.48
   H2O + a protein-L-tyrosine phosphate <=> a [protein]-L-tyrosine + phosphate  (intracellular)
   Genes: MetaCyc_GJAS_3453_MONOMER or MetaCyc_GJAS_4192_MONOMER

839. MNXR20038_i, EC 5.3.4.1
   a protein with correct disulfide bonds <=> a protein with incorrect disulfide bonds  (intracellular)
   Genes: MetaCyc_GJAS_1610_MONOMER

840. MNXR9339_i, EC 3.1.3.73
   H2O + adenosylcobalamin 5'-phosphate <=> adenosylcobalamin + phosphate  (intracellular)

841. MNXR63447_i, EC 2.1.1.250
   H(+) + trimethylamine + a [Co(I) trimethylamine-specific corrinoid protein] <=> a [methyl-Co(III) trimethylamine-specific corrinoid protein] + dimethylaminium  (intracellular)
   Genes: MetaCyc_GJAS_1467_MONOMER

842. MNXR24206_i, EC 2.7.7.-
   an insertion sequence element IS30 <=> an insertion sequence IS30 with integrated transposon  (intracellular)
   Genes: MetaCyc_GJAS_4252_MONOMER or MetaCyc_GJAS_4269_MONOMER or MetaCyc_GJAS_4287_MONOMER or MetaCyc_GJAS_4305_MONOMER or MetaCyc_GJAS_4307_MONOMER or MetaCyc_GJAS_3147_MONOMER or MetaCyc_GJAS_205_MONOMER or MetaCyc_GJAS_642_MONOMER or MetaCyc_GJAS_1410_MONOMER

843. MNXR62800_i
   theophylline <=> 1,3-dimethyluric acid  (intracellular)

844. MNXR62801_i
   3-methylxanthine <=> 3-methylurate  (intracellular)

845. MNXR62802_i
   1-methyluric acid <=> 1-methyl-7H-xanthine  (intracellular)

846. MNXR22021_i, EC 3.1.1.1
   H2O + salicyl-6-hydroxy-2-cyclohexene-on-oyl <=> H(+) + salicyl alcohol + 6-hydroxy-2-cyclohexen-one-carboxylate  (intracellular)
   Genes: MetaCyc_GJAS_1346_MONOMER

847. MNXR22022_i, EC 3.1.1.1
   H2O + benzyl-6-hydroxy-2-cyclohexene-on-oyl <=> H(+) + benzyl alcohol + 6-hydroxy-2-cyclohexen-one-carboxylate  (intracellular)
   Genes: MetaCyc_GJAS_1346_MONOMER

848. MNXR11325_i, EC 2.7.8.26
   H(+) + GMP(3-) + adenosylcobalamin 5'-phosphate <=> adenosylcobinamide-GDP + alpha-ribazole 5'-phosphate(2-)  (intracellular)
   Genes: MetaCyc_GJAS_1046_MONOMER

849. MNXR10991_i, EC 3.5.2.2
   H(+) + N-carbamoylglycine <=> hydantoin + H2O  (intracellular)
   Genes: MetaCyc_GJAS_3592_MONOMER or MetaCyc_GJAS_1835_MONOMER

850. 1,8-Diazacyclotetradecane-2,9-dione lactamhydrolase (MNXR6733_i), EC 3.5.2.12
   H2O + 1,8-diazacyclotetradecane-2,9-dione <=> N-(6-aminohexanoyl)-6-aminohexanoic acid zwitterion  (intracellular)
   Genes: MetaCyc_GJAS_1021_MONOMER
   KEGG R03448

851. MNXR63871_i
   ADP + single-stranded DNA + phosphate <=> a supercoiled duplex DNA + ATP  (intracellular)
   Genes: MetaCyc_GJAS_109_MONOMER or MetaCyc_GJAS_110_MONOMER or MetaCyc_GJAS_525_MONOMER or MetaCyc_GJAS_1241_MONOMER

852. ATP:1,6-anhydro-N-acetylmuramate 6-phosphotransferase (MNXR726_i), EC 2.7.1.170
   H2O + 1,6-anhydro-N-acetyl-beta-muramate + ATP <=> H(+) + N-acetyl-beta-muramate 6-phosphate + ADP  (intracellular)
   Genes: MetaCyc_GJAS_1111_MONOMER
   KEGG R09640

853. MNXR20373_i, EC 2.7.1.6
   H(+) + alpha-D-galactose 1-phosphate(2-) + ADP <=> ATP + alpha-D-galactose  (intracellular)

854. MNXR8754_i, EC 5.1.3.3, 5.1.3.-
   beta-D-galactose <=> alpha-D-galactose  (intracellular)
   Genes: MetaCyc_GJAS_3698_MONOMER

855. MNXR9193_i, EC 5.4.99.28
   a tRNA pseudouridine32 <=> a tRNA uridine32  (intracellular)
   Genes: MetaCyc_GJAS_1029_MONOMER

856. MNXR20567_i, EC 2.7.1.59
   H(+) + N-acetyl-D-glucosamine 6-phosphate + ADP <=> N-acetyl-beta-D-glucosamine + ATP  (intracellular)
   Genes: MetaCyc_GJAS_3087_MONOMER

857. MNXR9197_i, EC 5.4.99.20
   a 23S rRNA pseudouridine2457 <=> a 23S rRNA uridine2457  (intracellular)
   Genes: MetaCyc_GJAS_1029_MONOMER

858. MNXR9199_i, EC 5.4.99.22
   a pseudouridine2605 in 23S rRNA <=> a 23S rRNA uridine2605  (intracellular)
   Genes: MetaCyc_GJAS_1029_MONOMER

859. MNXR21745_i, EC 5.4.99.24
   a 23S rRNA pseudouridine955/2504/2580 <=> a 23S rRNA uridine955/2504/2580  (intracellular)
   Genes: MetaCyc_GJAS_336_MONOMER or MetaCyc_GJAS_1029_MONOMER

860. MNXR9198_i, EC 5.4.99.21
   a 23S rRNA pseudouridine2604 <=> a uridine2604 in 23S rRNA  (intracellular)
   Genes: MetaCyc_GJAS_1029_MONOMER

861. MNXR24228_i, EC 3.5.1.28
   GlcNAc-1,6-anhMurNAc-L-Ala-γ-D-Glu-DAP-D-Ala + H2O <=> N-acetyl-β-D-glucosamine(anhydrous)-N-acetylmuramate + L-alanyl-gamma-D-glutamyl-meso-diaminopimelate-D-alanine  (intracellular)
   Genes: MetaCyc_GJAS_883_MONOMER or MetaCyc_GJAS_1608_MONOMER

862. MNXR21744_i, EC 5.4.99.23
   a 23S rRNA pseudouridine1911/1915/1917 <=> a 23S rRNA uridine1911/1915/1917  (intracellular)
   Genes: MetaCyc_GJAS_1029_MONOMER

863. MNXR24190_i, EC 6.5.1.-
   a 3' half-tRNA molecule with a hydroxyl on its 5' end <=> a ligated tRNA  (intracellular)
   Genes: MetaCyc_GJAS_1012_MONOMER

864. MNXR56429_i, EC 3.1.3.3
   H(+) + serine zwitterion + phosphate <=> H(+) + O-phosphonatooxyserine(2-) + H2O  (intracellular)
   Genes: MetaCyc_GJAS_3031_MONOMER

865. MNXR61838_i, EC 5.99.1.3
   ATP + double-stranded DNA <=> a negatively supercoiled DNA + ADP + phosphate  (intracellular)
   Genes: MetaCyc_GJAS_1247_MONOMER or MetaCyc_GJAS_287_MONOMER or MetaCyc_GJAS_3028_MONOMER

866. MNXR20040_i, EC 5.99.1.2
   a negatively supercoiled DNA <=> a relaxed DNA  (intracellular)
   Genes: MetaCyc_GJAS_2441_MONOMER or MetaCyc_GJAS_785_MONOMER or MetaCyc_GJAS_2622_MONOMER

867. MNXR61895_i, EC 4.2.1.-
   H2O + crotonobetainyl-CoA <=> L-carnitinyl-CoA  (intracellular)
   Genes: MetaCyc_GJAS_3022_MONOMER

868. MNXR24139_i, EC 3.2.2.23
   an AP(apurinic or apyrimidinic) site created by glycosylic bond cleavage <=> a damaged DNA (purine or pyrimidine)  (intracellular)
   Genes: MetaCyc_GJAS_3021_MONOMER

869. MNXR62102_i, EC 2.5.1.17
   ATP + cob(I)yrinate a,c-diamide <=> adenosylcob(III)yrinate a,c-diamide + triphosphate(4-)  (intracellular)
   Genes: MetaCyc_GJAS_283_MONOMER or MetaCyc_GJAS_1446_MONOMER

870. MNXR62919_i, EC 3.1.3.27
   H2O + phosphatidylglycerophosphate (1-octadecenoyl(9Z), 2-palmitoyl) <=> phosphate + 1-18:1-2-16:0-phosphatidylglycerol  (intracellular)
   Genes: MetaCyc_GJAS_1441_MONOMER

871. D-5-monosubstituted-hydantoin racemase (MNXR24014_i), EC 5.1.99.5
   a D-5-monosubstituted hydantoin <=> an L-5-monosubstituted hydantoin  (intracellular)
   Genes: MetaCyc_GJAS_3593_MONOMER
   KEGG R09704

872. MNXR63743_i
   L-5-benzyl-hydantoin <=> D-5-benzyl-hydantoin  (intracellular)
   Genes: MetaCyc_GJAS_3593_MONOMER

873. MNXR2316_i, EC 6.3.3.2
   (6R)-5,10-methenyltetrahydrofolate + ADP + phosphate <=> (6S)-5-formyltetrahydrofolate(2-) + ATP  (intracellular)
   Genes: MetaCyc_GJAS_492_MONOMER

874. MNXR20037_i, EC 5.3.3.14
   a cis-Δ3-decenoyl-[acp] <=> a trans-Δ2-decenoyl-[acp]  (intracellular)

875. MNXR62226_i, EC 4.1.2.25
   glycolaldehyde + 2-amino-6-(hydroxymethyl)-7,8-dihydropteridin-4-ol <=> 7,8-dihydromonapterin  (intracellular)
   Genes: MetaCyc_GJAS_455_MONOMER

876. MNXR20822_i, EC 2.3.1.-
   a (R)-3-hydroxycerotoyl-[acp] <=> a trans-hexacos-2-enoyl-[acp] + H2O  (intracellular)

877. BIOMASS_REACTION
   glycine + L-tyrosine zwitterion + L-aspartate(1-) + L-lysinium(1+) + L-threonine zwitterion + L-isoleucine zwitterion + L-leucine zwitterion + L-valine zwitterion + L-argininium(1+) + L-asparagine zwitterion + glutamate(1-) + L-glutamine zwitterion + L-proline + L-histidine zwitterion + L-alanine zwitterion + L-serine + L-cysteine zwitterion + L-methionine zwitterion + L-phenylalanine + L-tryptophan zwitterion + AMP + GMP(3-) + CMP + UMP(2-) + dAMP + dGMP(2-) + dCMP(2-) + dTMP + glycogen + ATP => ADP + phosphate + biomass  (biomass)

878. MNXR20651_i, EC 2.7.4.1
   ATP + long chain polyphosphate <=> long chain polyphosphate + ADP  (intracellular)
   Genes: MetaCyc_GJAS_2450_MONOMER

879. MNXR20341_i, EC 3.6.1.11
   H2O + long chain polyphosphate <=> long chain polyphosphate + phosphate  (intracellular)
   Genes: MetaCyc_GJAS_1392_MONOMER

880. MNXR19827_i, EC 3.4.11.-, 3.4.11.2, 3.4.21.-
   polypeptide <=> 2 polypeptide  (intracellular)
   Genes: MetaCyc_GJAS_3265_MONOMER or MetaCyc_GJAS_3792_MONOMER or MetaCyc_GJAS_333_MONOMER or MetaCyc_GJAS_2014_MONOMER